Terrimonas (asaldivar93/cobra): genome-scale metabolic model of an organism or community that the file does not name
File Teas.xml in the GitHub repository asaldivar93/cobra.

The model has 1323 reactions, 1195 metabolites and 2756 genes. Metabolites by compartment: cytosol 1048, extracellular 96, periplasm 47, intramembrane 4.
The model file names no subsystems; reactions are grouped by the subsystem or pathway that their identifiers have in BiGG, VMH, KEGG or MetaCyc, so a group may be only a fragment of its pathway.

Subsystems (reactions, genes):
- Reactions with no subsystem: 1095, 2489
- Transport: 123, 275
- Exchange and demand reactions: 105, 0

Biomass reaction _BIOMASS_Teas: 0.740446 Amino_Acids + 0.740446 FAME + 0.740446 Phospholipids + 0.740446 Intracellular_Metabolites + 0.740446 Cofactors + 0.740446 Peptidoglycan + 0.740446 RNA + 0.740446 DNA + 0.740446 Carbohydrates + 0.0063 ATP + 0.0063 H2O + 0.001 Nicotinamide adenine dinucleotide phosphate - reduced + 0.002 Nicotinamide adenine dinucleotide - reduced => biomass + 0.0063 ADP + 0.0063 Phosphate + 0.00774352 PROTON cy + 0.001 Nicotinamide adenine dinucleotide phosphate + 0.002 Nicotinamide adenine dinucleotide